A KEGG organism pathway
Organism: Escherichia coli O145:H28 RM13514 (EHEC) (Prokaryotes > Bacteria > Enterobacteria > Escherichia)
The steps and any description are KEGG's general ones. This genome's genes are matched to them by orthology.

## Interactions and regulation (reference wiring, genes placed by orthology)
  Key: -> activation, -| inhibition, => induced expression, =| repressed expression, --- binding, -+- dissociation, ..> indirect effect, -/- lost interaction, ... state change.
  ptsI -> ptsH/ECRM13514_4460 [ptsH] (phosphorylation)
  ptsH/ECRM13514_4460 [ptsH] -> the complex of crr + ptsG; nagE; the complex of malX/ECRM13514_4101 [malX] + crr; the complex of ascF + crr; the complex of treB + crr; the complex of murP + crr; the complex of celB + celA + celC; cmtB/cmtA/mtlA; the complex of manZ + manY + manX; the complex of ECRM13514_5145 [sorM] + ECRM13514_5146 [sorA] + ECRM13514_5147 [sorB] + ECRM13514_5148 [sorF]; the complex of agaV + ECRM13514_4096 [agaE] + ECRM13514_4095 [agaW] + ECRM13514_4097 [agaF]; ECRM13514_4097 [agaF]; the complex of srlE + srlB + srlA; the complex of gatB/ECRM13514_4457 [gatB] + ECRM13514_2807 [gatC]/ECRM13514_4458 [gatC] + gatA/ECRM13514_4456 [gatA]; the complex of ulaA/ulaA_2 + ptxA + sgaB/ECRM13514_0941 [ulaB] (phosphorylation)
  The complex of crr + ptsG is linked to D-Glucose 6-phosphate (relation type not given)
  The complex of manZ + manY + manX is linked to D-Mannose 6-phosphate (relation type not given)
  nagE is linked to N-Acetyl-D-glucosamine 6-phosphate (relation type not given)
  The complex of malX/ECRM13514_4101 [malX] + crr is linked to Maltose 6'-phosphate/D-Glucose 6-phosphate (relation type not given)
  The complex of ECRM13514_5145 [sorM] + ECRM13514_5146 [sorA] + ECRM13514_5147 [sorB] + ECRM13514_5148 [sorF] is linked to Sorbose 1-phosphate (relation type not given)
  The complex of ascF + crr is linked to Arbutin 6-phosphate/Salicin 6-phosphate/6-Phospho-beta-D-glucosyl-(1,4)-D-glucose (relation type not given)
  ECRM13514_4097 [agaF] is linked to D-Galactosamine 6-phosphate (relation type not given)
  The complex of agaV + ECRM13514_4096 [agaE] + ECRM13514_4095 [agaW] + ECRM13514_4097 [agaF] is linked to N-Acetyl-D-galactosamine 6-phosphate (relation type not given)
  The complex of murP + crr is linked to N-Acetylmuramic acid 6-phosphate (relation type not given)
  The complex of treB + crr is linked to alpha,alpha'-Trehalose 6-phosphate (relation type not given)
  The complex of gatB/ECRM13514_4457 [gatB] + ECRM13514_2807 [gatC]/ECRM13514_4458 [gatC] + gatA/ECRM13514_4456 [gatA] is linked to Galactitol 1-phosphate (relation type not given)
  The complex of srlE + srlB + srlA is linked to Sorbitol 6-phosphate (relation type not given)
  cmtB/cmtA/mtlA is linked to D-Mannitol 1-phosphate (relation type not given)
  The complex of ulaA/ulaA_2 + ptxA + sgaB/ECRM13514_0941 [ulaB] is linked to L-Ascorbate 6-phosphate (relation type not given)
  The complex of celB + celA + celC is linked to N,N'-Diacetylchitobiose 6'-phosphate/6-Phospho-beta-D-glucosyl-(1,4)-D-glucose (relation type not given)
  ptsI -> fruB/ptsH/ECRM13514_4460 [ptsH] (phosphorylation)
  fruB/ptsH/ECRM13514_4460 [ptsH] -> fruA (phosphorylation)
  D-Glucose is linked to the complex of crr + ptsG (relation type not given)
  D-Mannose is linked to the complex of manZ + manY + manX (relation type not given)
  fruK is linked to beta-D-Fructose 1,6-bisphosphate (relation type not given)
  N-Acetyl-D-glucosamine is linked to nagE (relation type not given)
  Maltose/D-Glucose is linked to the complex of malX/ECRM13514_4101 [malX] + crr (relation type not given)
  Sorbose is linked to the complex of ECRM13514_5145 [sorM] + ECRM13514_5146 [sorA] + ECRM13514_5147 [sorB] + ECRM13514_5148 [sorF] (relation type not given)
  ptsP -> ptsO (phosphorylation)
  ptsO -> ptsN (phosphorylation)
  Arbutin/Salicin/Cellobiose is linked to the complex of ascF + crr (relation type not given)
  N-Acetyl-D-galactosamine is linked to the complex of agaV + ECRM13514_4096 [agaE] + ECRM13514_4095 [agaW] + ECRM13514_4097 [agaF] (relation type not given)
  D-Galactosamine is linked to ECRM13514_4097 [agaF] (relation type not given)
  Nitrogen is linked to ptsN (relation type not given)
  alpha,alpha-Trehalose is linked to the complex of treB + crr (relation type not given)
  N-Acetylmuramate is linked to the complex of murP + crr (relation type not given)
  D-Sorbitol is linked to the complex of srlE + srlB + srlA (relation type not given)
  Galactitol is linked to the complex of gatB/ECRM13514_4457 [gatB] + ECRM13514_2807 [gatC]/ECRM13514_4458 [gatC] + gatA/ECRM13514_4456 [gatA] (relation type not given)
  Mannitol is linked to cmtB/cmtA/mtlA (relation type not given)
  Ascorbate is linked to the complex of ulaA/ulaA_2 + ptxA + sgaB/ECRM13514_0941 [ulaB] (relation type not given)
  Cellobiose/Chitobiose is linked to the complex of celB + celA + celC (relation type not given)

## Genes
  ptsI (ECRM13514_3242): Phosphoenolpyruvate-protein phosphotransferase of PTS system [K08483; EC 2.7.3.9]
  ptsH (ECRM13514_3241): Phosphotransferase system, phosphocarrier protein HPr [K02784]
  ECRM13514_4460: Phosphotransferase system HPr enzyme [K02784]
  crr (ECRM13514_3243): PTS system, glucose-specific IIA component [K02777; EC 2.7.1.-]
  ptsG (ECRM13514_1393): PTS system, glucose-specific IIB component / PTS system, glucose-specific IIC component [K02779; EC 2.7.1.199]
  nagE (ECRM13514_0701): acetylglucosamine-specific IIB component PTS system, N-acetylglucosamine-specific IIA component [K02804; EC 2.7.1.193]
  malX (ECRM13514_2113): PTS system, maltose and glucose-specific IIC component / PTS system, maltose and glucose-specific IIB component [K02791; EC 2.7.1.199, 2.7.1.208]
  ECRM13514_4101: PTS system, maltose and glucose-specific IIC component / PTS system, maltose and glucose-specific IIB component [K02791; EC 2.7.1.199, 2.7.1.208]
  ascF (ECRM13514_3562): PTS system, arbutin-, cellobiose-, and salicin-specific IIBC component [K02753; EC 2.7.1.-]
  ECRM13514_4752: PTS system, maltose and glucose-specific IIC component / PTS system, maltose and glucose-specific IIB component [K02750; EC 2.7.1.208, 2.7.1.-]
  treB (ECRM13514_5505): PTS system, trehalose-specific IIB component / PTS system, trehalose-specific IIC component [K02819; EC 2.7.1.201]
  murP (ECRM13514_3254): PTS system, sucrose-specific IIB component / PTS system, sucrose-specific IIC component [K11192; EC 2.7.1.192]
  cmtB (ECRM13514_3816): PTS system, mannitol-specific cryptic IIA component [K02798; EC 2.7.1.197]
  cmtA (ECRM13514_3815): PTS system, mannitol-specific cryptic IIB component / PTS system, mannitol-specific cryptic IIC component [K02800; EC 2.7.1.197]
  mtlA (ECRM13514_4588): PTS system, mannitol-specific IIC component / PTS system, mannitol-specific IIB component / PTS system, mannitol-specific IIA component [K02800; EC 2.7.1.197]
  celC (ECRM13514_2233): PTS system, chitobiose-specific IIA component [K02759; EC 2.7.1.196, 2.7.1.205]
  celA (ECRM13514_2235): PTS system, chitobiose-specific IIB component [K02760; EC 2.7.1.196, 2.7.1.205]
  celB (ECRM13514_2234): PTS system, chitobiose-specific IIC component [K02761]
  manX (ECRM13514_2321): PTS system, mannose-specific IIA component / PTS system, mannose-specific IIB component [K02794; EC 2.7.1.191]
  manY (ECRM13514_2322): PTS system, mannose-specific IIC component [K02795]
  manZ (ECRM13514_2323): PTS system, mannose-specific IID component [K02796]
  ECRM13514_5148: PTS system, sorbose-specific IIA component [K02812; EC 2.7.1.206]
  ECRM13514_5147: PTS system, sorbose-specific IIB component [K02813; EC 2.7.1.206]
  ECRM13514_5146: PTS system, sorbose-specific IIC component [K02814]
  ECRM13514_5145: PTS system, sorbose-specific IID component [K02815]
  ECRM13514_4097: PTS system, N-acetylgalactosamine- and galactosamine-specific IIA component [K02744; EC 2.7.1.-]
  agaV (ECRM13514_4094): PTS system, N-acetylgalactosamine-specific IIB component [K02745; EC 2.7.1.-]
  ECRM13514_4095: PTS system, N-acetylgalactosamine-specific IIC component [K02746]
  ECRM13514_4096: PTS system, N-acetylgalactosamine-specific IID component [K02747]
  srlB (ECRM13514_3550): PTS system, glucitol/sorbitol-specific IIA component [K02781; EC 2.7.1.198]
  srlE (ECRM13514_3549): PTS system, glucitol/sorbitol-specific IIB component and second of two IIC components [K02782; EC 2.7.1.198]
  srlA (ECRM13514_3548): PTS system, glucitol/sorbitol-specific IIC component [K02783]
  gatA (ECRM13514_2809): PTS system, galactitol-specific IIA component [K02773; EC 2.7.1.200]
  ECRM13514_4456: Putative carbohydrate PTS system, IIA component [K02773; EC 2.7.1.200]
  gatB (ECRM13514_2808): PTS system, galactitol-specific IIB component [K02774; EC 2.7.1.200]
  ECRM13514_4457: Putative carbohydrate PTS system, IIB component [K02774; EC 2.7.1.200]
  ECRM13514_2807: PTS system, galactitol-specific IIC component [K02775]
  ECRM13514_4458: Putative carbohydrate PTS system, IIC component [K02775]
  ptxA (ECRM13514_5459): Ascorbate-specific PTS system, EIIA component [K02821; EC 2.7.1.194]
  ECRM13514_0941: Putative phosphotransferase enzyme II, B component [K02822; EC 2.7.1.194]
  sgaB (ECRM13514_5458): Ascorbate-specific PTS system, EIIB component [K02822; EC 2.7.1.194]
  ulaA (ECRM13514_0940): Transport protein SgaT, putative [K03475]
  ulaA_2 (ECRM13514_5457): Ascorbate-specific PTS system, EIIC component [K03475]
  fruB (ECRM13514_2931): Fructose-specific phosphocarrier protein HPr / PTS system, fructose-specific IIA component [K11183; EC 2.7.1.202]
  fruA (ECRM13514_2929): PTS system, fructose-specific IIB component / PTS system, fructose-specific IIC component [K02770; EC 2.7.1.202]
  fruK (ECRM13514_2930): 1-phosphofructokinase [K00882; EC 2.7.1.56]
  ptsP (ECRM13514_3692): Phosphocarrier protein kinase/phosphorylase, nitrogen regulation associated [K08484; EC 2.7.3.9]
  ptsO (ECRM13514_4165): Phosphocarrier protein, nitrogen regulation associated [K08485]
  ptsN (ECRM13514_4163): PTS IIA-like nitrogen-regulatory protein PtsN [K02806; EC 2.7.1.-]

This pathway is Phosphotransferase system (PTS) - Escherichia coli O145:H28 RM13514 (EHEC).
KEGG pathway ecoo02060
Class: Environmental Information Processing > Membrane transport
